Veillonella_dispar (ChildrenGutMicrobialGEMs): Purine metabolism
Organism: Veillonella dispar
42 reactions.

reaction | equation | compartment | EC | gene rule | PMID
rxn05232: Ribonucleotide reductase: ATP | ATP + trdrd → trdox + H2O + dATP | cytosol | 1.17.4.2 | - | -
rxn00839: ATP:nucleoside-diphosphate phosphatransferase | ATP + dADP ⇌ ADP + dATP | cytosol | 2.7.4.6 | - | -
rxn00915: GMP:pyrophosphate phosphoribosyltransferase | Guanine + PRPP → PPi + GMP | cytosol | 2.4.2.22 | - | -
rxn00239: ATP:(d)GMP phosphotransferase | ATP + GMP ⇌ ADP + GDP | cytosol | 2.7.4.8 | - | -
rxn00837: NADH:guanosine-5'-phosphate oxidoreductase(deaminating) | 2 H+ + NADPH + GMP → NADP + NH3 + IMP | cytosol | 1.6.6.8 | - | -
rxn00832: IMP 1,2-hydrolase (decyclizing) | H2O + IMP ⇌ FAICAR | cytosol | 2.1.2.3 | - | -
rxn03137: 10-Formyltetrahydrofolate:5'-phosphoribosyl-5-amino-4- | 10-Formyltetrahydrofolate + AICAR ⇌ Tetrahydrofolate + FAICAR | cytosol | 2.1.2.3 | - | -
rxn03004: 10-Formyltetrahydrofolate:5'-phosphoribosylglycinamide | 10-Formyltetrahydrofolate + GAR ⇌ H+ + Tetrahydrofolate + N-Formyl-GAR | cytosol | 2.1.2.2 | - | -
rxn03084: 5'-Phosphoribosylformylglycinamide:L-glutamine amido-ligase | ATP + H2O + L-Glutamine + N-Formyl-GAR → H+ + ADP + Phosphate + L-Glutamate + 5'-Phosphoribosylformylglycinamidine | cytosol | 6.3.5.3 | - | -
rxn02937: 2-(Formamido)-N1-(5-phosphoribosyl)acetamidine cyclo-ligase | ATP + 5'-Phosphoribosylformylglycinamidine ⇌ H+ + ADP + Phosphate + AIR | cytosol | 6.3.3.1 | - | -
rxn00834: IMP:NAD+ oxidoreductase | H2O + NAD + IMP ⇌ H+ + NADH + XMP | cytosol | 1.1.1.205 | - | -
rxn00917: Xanthosine-5'-phosphate:L-glutamine amido-ligase (AMP-forming) | ATP + H2O + L-Glutamine + XMP → H+ + L-Glutamate + PPi + AMP + GMP | cytosol | 6.3.5.2 | - | -
rxn00838: IMP:L-aspartate ligase (GDP-forming) | L-Aspartate + GTP + IMP → 2 H+ + Phosphate + GDP + Adenylosuccinate | cytosol | 6.3.4.4 | - | -
rxn00800: N6-(1,2-Dicarboxyethyl)AMP AMP-lyase | Adenylosuccinate ⇌ Fumarate + AMP | cytosol | 4.3.2.2 | - | -
rxn03136: 1-(5'-Phosphoribosyl)-5-amino-4-(N-succinocarboxamide)-imidazole | SAICAR ⇌ Fumarate + AICAR | cytosol | 4.3.2.2 | - | -
rxn00303: ATP:GTP 3'-pyrophosphotransferase | ATP + GTP ⇌ AMP + Guanosine 5'-triphosphate,3'-diphosphate | cytosol | 2.7.6.5 | - | -
rxn05231: Ribonucleotide reductase: ADP | ADP + trdrd → trdox + H2O + dADP | cytosol | 1.17.4.1 | - | -
rxn01127: ATP:AMP phosphotransferase | ATP + dAMP ⇌ ADP + dADP | cytosol | 2.7.4.11 | - | -
rxn03147: 1-(5-Phosphoribosyl)-5-amino-4-carboxyimidazole:L-aspartate ligase | ATP + L-Aspartate + 5'-Phosphoribosyl-4-carboxy-5-aminoimidazole → 2 H+ + ADP + Phosphate + SAICAR | cytosol | 6.3.2.6 | - | -
rxn00515: ATP:nucleoside-diphosphate phosphatransferase | ATP + IDP ⇌ ADP + ITP | cytosol | 2.7.4.6 | - | -
rxn05234: Ribonucleotide reductase: GTP | trdrd + GTP → trdox + H2O + dGTP | cytosol | 1.17.4.2 | - | -
rxn01352: dGTP triphosphohydrolase | H2O + dGTP ⇌ H+ + Triphosphate + Deoxyguanosine | cytosol | 3.1.5.1 | - | -
rxn01353: ATP:nucleoside-diphosphate phosphatransferase | ATP + dGDP ⇌ ADP + dGTP | cytosol | 2.7.4.6 | - | -
rxn00790: 5-Phosphoribosylamine:pyrophosphate phosphoribosyltransferase | H2O + L-Glutamine + PRPP → L-Glutamate + PPi + 5-Phosphoribosylamine | cytosol | 2.4.2.14 | - | -
rxn02895: 5-Phospho-D-ribosylamine:glycine ligase (ADP-forming) | ATP + Glycine + 5-Phosphoribosylamine → H+ + ADP + Phosphate + GAR | cytosol | 6.3.4.13 | - | -
rxn00097: ATP:AMP phosphotransferase | ATP + AMP ⇌ 2 ADP | cytosol | 2.7.4.3 | - | -
rxn02938: 1-(5-Phospho-D-ribosyl)-5-amino-4-imidazolecarboxylate carboxy-lyase | H+ + 5'-Phosphoribosyl-4-carboxy-5-aminoimidazole → CO2 + AIR | cytosol | 4.1.1.21 | - | -
rxn05233: Ribonucleotide reductase: GDP | trdrd + GDP → trdox + H2O + dGDP | cytosol | 1.17.4.1 | - | -
rxn01509: ATP:(d)GMP phosphotransferase | ATP + dGMP ⇌ ADP + dGDP | cytosol | 2.7.4.12 | - | -
rxn01225: Guanine aminohydrolase | H+ + H2O + Guanine → NH3 + XAN | cytosol | 3.5.4.3 | - | -
rxn01522: xanthine:NAD+ oxidoreductase | H2O + NAD + XAN → H+ + NADH + Urate | cytosol | 1.1.1.204 | - | -
rxn01297: Xanthine:NAD+ oxidoreductase | H2O + NAD + HYXN ⇌ H+ + NADH + XAN | cytosol | 1.1.1.204 | - | -
rxn01544: XMP:pyrophosphate phosphoribosyltransferase | PRPP + XAN → PPi + XMP | cytosol | 2.4.2.22 | - | -
rxn00237: ATP:nucleoside-diphosphate phosphatransferase | ATP + GDP ⇌ ADP + GTP | cytosol | 2.7.4.6 | - | -
rxn00114: ATP:carbamate phosphotransferase | ATP + CO2 + NH3 ⇌ H+ + ADP + Carbamoylphosphate | cytosol | 2.7.2.2 | - | -
rxn00062: ATP phosphohydrolase (protein-secreting) | ATP + H2O → H+ + ADP + Phosphate | cytosol | 3.6.1.- | unknown gene | -
rxn04457 | H+ + 5-Hydroxy-2-oxo-4-ureido-2,5-dihydro-1H-imidazole-5-carboxylate → CO2 + (R)-Allantoin | cytosol | - | unknown gene | -
rxn04456 | H+ + 5-Hydroxy-2-oxo-4-ureido-2,5-dihydro-1H-imidazole-5-carboxylate → CO2 + Allantoin | cytosol | 4.1.1.- | unknown gene | -
rxn01138: Adenosine:orthophosphate ribosyltransferase | H+ + Phosphate + Adenosine → Adenine + Ribose 1-phosphate | cytosol | 2.4.2.1 | unknown gene | -
rxn00926: Adenine aminohydrolase | H+ + H2O + Adenine → NH3 + HYXN | cytosol | 3.5.4.2 | - | -
rxn00836: IMP:pyrophosphate phosphoribosyltransferase | PRPP + HYXN → PPi + IMP | cytosol | 2.4.2.8 | - | -
rxn00139: AMP:pyrophosphate phosphoribosyltransferase | PRPP + Adenine → PPi + AMP | cytosol | 2.4.2.7 | - | -